Path2Models BMID000000141842: Fatty acid elongation
Organism: Alkaliphilus metalliredigens (strain QYMF)
3 reactions and 2 genes.
The model assigns no subsystems; reactions are grouped by the KEGG pathway of their KEGG reaction, so a group may be only a fragment of its pathway. Arrows are two-way because the pipeline did not curate directions.

- CoA + 3-oxohexanoyl-CoA <-> acetyl-CoA(4-) + butanoyl-CoA in the intracellular. butanoyl-CoA:acetyl-CoA C-butanoyltransferase (EC 2.3.1.155, 2.3.1.16, 2.3.1.9), encoded by Amet_4630.
- H(+) + NADPH + trans-hex-2-enoyl-CoA <-> NADP(+) + hexanoyl-CoA in the intracellular. trans-Hex-2-enoyl-CoA reductase (EC 1.3.1.38, 1.3.1.8), encoded by Amet_3091.
- H2O + palmitoyl-CoA <-> H(+) + palmitate + CoA in the intracellular. Palmitoyl-CoA hydrolase (EC 3.1.2.2, 3.1.2.22), no gene assigned.

Genes: Amet_4630, Amet_3091